# Cardiolipin Biosynthesis CL(15:0/i-15:0/16:0/i-22:0) (SMP0222874)

Organism: Homo sapiens
Category: Metabolite Pathway / Metabolic

## Description
Cardiolipin (CL) is an important component of the inner mitochondrial membrane where it constitutes about 20% of the total lipid composition. It is essential for the optimal function of numerous enzymes that are involved in mitochondrial energy metabolism (Wikipedia). Cardiolipin biosynthesis occurs mainly in the mitochondria, but there also exists an alternative synthesis route for CDP-diacylglycerol that takes place in the endoplasmic reticulum. This second route may supplement this pathway. All membrane-localized enzymes are coloured dark green in the image. First, dihydroxyacetone phosphate (or glycerone phosphate) from glycolysis is used by the cytosolic enzyme glycerol-3-phosphate dehydrogenase [NAD(+)] to synthesize sn-glycerol 3-phosphate. Second, the mitochondrial outer membrane enzyme glycerol-3-phosphate acyltransferase esterifies an acyl-group to the sn-1 position of sn-glycerol 3-phosphate to form 1-acyl-sn-glycerol 3-phosphate (lysophosphatidic acid or LPA). Third, the enzyme 1-acyl-sn-glycerol-3-phosphate acyltransferase converts LPA into phosphatidic acid (PA or 1,2-diacyl-sn-glycerol 3-phosphate) by esterifying an acyl-group to the sn-2 position of the glycerol backbone. PA is then transferred to the inner mitochondrial membrane to continue cardiolipin synthesis. Fourth, magnesium-dependent phosphatidate cytidylyltransferase catalyzes the conversion of PA into CDP-diacylglycerol. Fifth, CDP-diacylglycerol--glycerol-3-phosphate 3-phosphatidyltransferase synthesizes phosphatidylglycerophosphate (PGP). Sixth, phosphatidylglycerophosphatase and protein-tyrosine phosphatase dephosphorylates PGP to form phosphatidylglycerol (PG). Last, cardiolipin synthase catalyzes the synthesis of cardiolipin by transferring a phosphatidyl group from a second CDP-diacylglycerol to PG. It requires a divalent metal cation cofactor.

## Reactions among these elements
1. Dihydroxyacetone phosphate + NADH => Glycerol 3-phosphate + NAD; catalysed by Glycerol-3-phosphate dehydrogenase [NAD(+)], cytoplasmic (GPD1)
2. CDP-DG(15:0/15:0) + Glycerol 3-phosphate => PGP(15:0/15:0) + Cytidine monophosphate; catalysed by CDP-diacylglycerol--glycerol-3-phosphate 3-phosphatidyltransferase, mitochondrial

## Proteins
Glycerol-3-phosphate dehydrogenase [NAD(+)], cytoplasmic (GPD1, P21695); 1-Acyl-sn-glycerol-3-phosphate acyltransferase epsilon (AGPAT5, Q9NUQ2); Phosphatidate cytidylyltransferase 2 (CDS2, O95674); CDP-diacylglycerol--glycerol-3-phosphate 3-phosphatidyltransferase, mitochondrial (PGS1, Q32NB8); Phosphatidylglycerophosphatase and protein-tyrosine phosphatase 1 (PTPMT1, Q8WUK0); Cardiolipin synthase (CRLS1, Q9UJA2); Glycerol-3-phosphate acyltransferase

## Genes in the diagram
GPAM

## Metabolites
CDP-DG(15:0/15:0); Coenzyme A; Cytidine monophosphate; Cytidine triphosphate; Dihydroxyacetone phosphate; Glycerol 3-phosphate; Hydrogen Ion; LysoPA(15:0/0:0); NAD; NADH; Oleoyl-CoA; PA(15:0/15:0); PG(16:0/16:0); PGP(15:0/15:0); Phosphate; Pyrophosphate; Tetradecanoyl-CoA ; Water

## References
PMID 16678169, PMID 21173190, PMID 22409430, PMID 18238778, PMID 16460752, PMID 24549054, PMID 7772607, PMID 14702039, PMID 17974005